model (SysBioInra/RBApy): Carbon fixation
Organism: Arabidopsis thaliana
44 reactions and 71 genes.

1. malate oxidoreductase, putative (R00214_c), EC 1.1.1.38, 4.1.1.3
   (S)-Malate_c + NAD+ → Pyruvate_c + CO2_c + NADH  (cytosol)

2. phosphoenolpyruvate carboxylase, putative / PEP carboxylase, putative (PPC1) (R00345_c), EC 4.1.1.31
   Orthophosphate_c + Oxaloacetate_c ⇌ H2O_c + Phosphoenolpyruvate_c + CO2_c  (cytosol)
   Genes: PPC1 or PPC4 or PPC2 or PPC3

3. fructose-1,6-bisphosphatase, putative / D-fructose-1,6-bisphosphate 1-phosphohydrolase, putative / FBPase, putative (R00762_c), EC 3.1.3.11
   D-Fructose 1,6-bisphosphate + H2O_c → D-Fructose 6-phosphate + Orthophosphate_c  (cytosol)
   Genes: FBP or HCEF1

4. glyceraldehyde 3-phosphate dehydrogenase, chloroplast, putative / NADP-dependent glyceraldehydephosphate dehydrogenase, putative (R01061_c), EC 1.2.1.12, 1.2.1.13, 1.2.1.59
   (2R)-2-Hydroxy-3-(phosphonooxy)-propanal_c + Orthophosphate_c + NAD+ ⇌ 3-Phospho-D-glyceroyl phosphate + NADH + H+_c  (cytosol)
   Genes: GAPA-2 or GAPC2 or GAPCP-2 or GAPB or GAPCP-1 or GAPC1 or GAPA

5. phosphoglycerate kinase, putative (R01512_c), EC 2.7.2.3
   ATP_c + 3-Phospho-D-glycerate_c ⇌ ADP_c + 3-Phospho-D-glyceroyl phosphate  (cytosol)
   Genes: AT1G56190 or PGK or PGK1

6. pyruvate kinase, putative (R00200_c), EC 2.7.1.40
   ADP_c + Phosphoenolpyruvate_c → ATP_c + Pyruvate_c  (cytosol)
   Genes: PKp3 or AT3G04050 or AT3G25960 or AT3G49160 or AT3G52990 or AT3G55650 or AT3G55810 or AT4G26390 or AT5G08570 or PKP-BETA1 or AT5G56350 or AT5G63680

7. phosphoenolpyruvate carboxykinase [ATP], putative / PEP carboxykinase, putative / PEPCK, putative (R00341_c), EC 4.1.1.49
   ATP_c + Oxaloacetate_c → ADP_c + Phosphoenolpyruvate_c + CO2_c  (cytosol)
   Genes: PCK1 or PCK2

8. pyruvate kinase, putative (R02320_c), EC 2.7.1.40
   NDP + Phosphoenolpyruvate_c → Nucleoside triphosphate + Pyruvate_c  (cytosol)
   Genes: PKp3 or AT3G04050 or AT3G25960 or AT3G49160 or AT3G52990 or AT3G55650 or AT3G55810 or AT4G26390 or AT5G08570 or PKP-BETA1 or AT5G56350 or AT5G63680

9. alanine aminotransferase, putative (R00258_c), EC 2.6.1.2
   L-Alanine_c + 2-Oxoglutarate_c ⇌ Pyruvate_c + L-Glutamate_c  (cytosol)
   Genes: AOAT2

10. aspartate aminotransferase, cytoplasmic isozyme 2 / transaminase A (ASP4) (R00355_c), EC 2.6.1.1
   L-Aspartate_c + 2-Oxoglutarate_c ⇌ Oxaloacetate_c + L-Glutamate_c  (cytosol)
   Genes: ASP4 or ASP1 or ASP5 or ASP3 or ASP2

11. malate dehydrogenase, cytosolic, putative (R00342_c), EC 1.1.1.37
   (S)-Malate_c + NAD+ ⇌ Oxaloacetate_c + NADH + H+_c  (cytosol)
   Genes: c-NAD-MDH1 or mMDH1 or PMDH1 or mMDH2 or MDH or PMDH2 or c-NAD-MDH2 or c-NAD-MDH3 or AT5G58330

12. phosphoribulokinase (PRK) / phosphopentokinase (R01523_c), EC 2.7.1.19
   ATP_c + D-Ribulose 5-phosphate → ADP_c + D-Ribulose 1,5-bisphosphate  (cytosol)
   Genes: PRK

13. sedoheptulose-1,7-bisphosphatase, chloroplast / sedoheptulose-bisphosphatase (R01845_c), EC 3.1.3.11
   Sedoheptulose 1,7-bisphosphate + H2O_c → Sedoheptulose 7-phosphate + Orthophosphate_c  (cytosol)
   Genes: FBP or HCEF1

14. malate oxidoreductase, putative (R00216_p), EC 1.1.1.38, 1.1.1.39, 4.1.1.3
   (S)-Malate_p + NADP+ → Pyruvate_p + CO2_p + NADPH  (plastid)
   Genes: NAD-ME2

15. ribulose bisphosphate carboxylase small chain 1A / RuBisCO small subunit 1A (RBCS-1A) (ATS1A) (R00024_p), EC 4.1.1.39
   D-Ribulose 1,5-bisphosphate + CO2_p + H2O_p → 2 3-Phospho-D-glycerate_p  (plastid)
   Genes: rbcL or RBCS1A or RBCS3B or RBCS2B or RBCS1B

16. phosphoglycerate kinase, putative (R01512_p), EC 2.7.2.3
   ATP_p + 3-Phospho-D-glycerate_p ⇌ ADP_p + 3-Phospho-D-glyceroyl phosphate  (plastid)
   Genes: AT1G56190 or PGK or PGK1

17. glyceraldehyde 3-phosphate dehydrogenase A, chloroplast (GAPA) / NADP-dependent glyceraldehydephosphate dehydrogenase subunit A (R01061_p), EC 1.2.1.12, 1.2.1.59
   (2R)-2-Hydroxy-3-(phosphonooxy)-propanal_p + Orthophosphate_p + NAD+ ⇌ 3-Phospho-D-glyceroyl phosphate + NADH + H+_p  (plastid)
   Genes: GAPA-2 or GAPC2 or GAPCP-2 or GAPB or GAPCP-1 or GAPC1

18. glyceraldehyde 3-phosphate dehydrogenase, chloroplast, putative / NADP-dependent glyceraldehydephosphate dehydrogenase, putative (R01063_p), EC 1.2.1.59
   (2R)-2-Hydroxy-3-(phosphonooxy)-propanal_p + Orthophosphate_p + NADP+ ⇌ 3-Phospho-D-glyceroyl phosphate + NADPH + H+_p  (plastid)

19. malate dehydrogenase [NAD], chloroplast (MDH) (R00342_p), EC 1.1.1.37
   (S)-Malate_p + NAD+ ⇌ Oxaloacetate_p + NADH + H+_p  (plastid)
   Genes: c-NAD-MDH1 or mMDH1 or PMDH1 or mMDH2 or MDH or PMDH2 or c-NAD-MDH2 or c-NAD-MDH3 or AT5G58330

20. malate dehydrogenase [NADP], chloroplast, putative (R00343_p), EC 1.1.1.82
   (S)-Malate_p + NADP+ ⇌ Oxaloacetate_p + NADPH + H+_p  (plastid)

21. aspartate aminotransferase, chloroplast (transaminase A/Asp3) (R00355_p), EC 2.6.1.1
   L-Aspartate + 2-Oxoglutarate_p ⇌ Oxaloacetate_p + L-Glutamate_p  (plastid)
   Genes: ASP4 or ASP1 or ASP5 or ASP3 or ASP2

22. alanine aminotransferase, putative (R00258_p), EC 2.6.1.2
   L-Alanine + 2-Oxoglutarate_p ⇌ Pyruvate_p + L-Glutamate_p  (plastid)
   Genes: AOAT2

23. pyruvate phosphate dikinase family protein (R00206_p), EC 2.7.9.1
   ATP_p + Pyruvate_p + Orthophosphate_p → AMP + Phosphoenolpyruvate_p + Pyrophosphate_p  (plastid)
   Genes: PPDK

24. pyruvate kinase, putative (R00200_p), EC 2.7.1.40
   ADP_p + Phosphoenolpyruvate_p → ATP_p + Pyruvate_p  (plastid)
   Genes: PKp3 or AT3G04050 or AT3G25960 or AT3G49160 or AT3G52990 or AT3G55650 or AT3G55810 or AT4G26390 or AT5G08570 or PKP-BETA1 or AT5G56350 or AT5G63680

25. phosphoribulokinase (PRK) / phosphopentokinase (R01523_p), EC 2.7.1.19
   ATP_p + D-Ribulose 5-phosphate → ADP_p + D-Ribulose 1,5-bisphosphate  (plastid)
   Genes: PRK

26. malate dehydrogenase [NAD], mitochondrial (R00342_m), EC 1.1.1.37
   (S)-Malate_m + NAD+ ⇌ Oxaloacetate_m + NADH + H+_m  (mitochondrion)
   Genes: c-NAD-MDH1 or mMDH1 or PMDH1 or mMDH2 or MDH or PMDH2 or c-NAD-MDH2 or c-NAD-MDH3 or AT5G58330

27. malate dehydrogenase [NADP], chloroplast, putative (R00343_m), EC 1.1.1.82
   (S)-Malate_m + NADP+ ⇌ Oxaloacetate_m + NADPH + H+_m  (mitochondrion)

28. aspartate aminotransferase, mitochondrial / transaminase A (ASP1) (R00355_m), EC 2.6.1.1
   L-Aspartate_m + 2-Oxoglutarate_m ⇌ Oxaloacetate_m + L-Glutamate_m  (mitochondrion)
   Genes: ASP4 or ASP1 or ASP5 or ASP3 or ASP2

29. malate dehydrogenase, glyoxysomal, putative (R00342_x), EC 1.1.1.37
   (S)-Malate_x + NAD+_x ⇌ Oxaloacetate_x + NADH_x + H+_x  (peroxisome)
   Genes: c-NAD-MDH1 or mMDH1 or PMDH1 or mMDH2 or MDH or PMDH2 or c-NAD-MDH2 or c-NAD-MDH3 or AT5G58330

30. fructose-bisphosphate aldolase, putative (R01070N_c), EC 4.1.2.13
   beta-D-Fructose 1,6-bisphosphate ⇌ Glycerone phosphate_c + (2R)-2-Hydroxy-3-(phosphonooxy)-propanal_c  (cytosol)
   Genes: PDE345 or FBA1 or FBA6 or FBA8 or FBA7 or FBA5 or FBA2 or FBA4

31. triosephosphate isomerase, chloroplast, putative (R01015_c), EC 5.3.1.1
   (2R)-2-Hydroxy-3-(phosphonooxy)-propanal_c ⇌ Glycerone phosphate_c  (cytosol)
   Genes: TIM or TPI

32. fructose-bisphosphate aldolase, putative (R01829_c), EC 4.1.2.13
   Glycerone phosphate_c + D-Erythrose 4-phosphate → Sedoheptulose 1,7-bisphosphate  (cytosol)
   Genes: PDE345 or FBA1 or FBA6 or FBA8 or FBA7 or FBA5 or FBA2 or FBA4

33. transketolase, putative (R01641_c), EC 2.2.1.1
   D-Sedoheptulose 7-phosphate + (2R)-2-Hydroxy-3-(phosphonooxy)-propanal_c ⇌ D-Ribose 5-phosphate + D-Xylulose 5-phosphate  (cytosol)
   Genes: AT2G45290 or AT3G60750

34. ribose 5-phosphate isomerase-related (R01056_c), EC 5.3.1.6
   D-Ribose 5-phosphate ⇌ D-Ribulose 5-phosphate  (cytosol)
   Genes: RSW10 or RPI2 or EMB3119

35. ribulose-phosphate 3-epimerase, cytosolic, putative / pentose-5-phosphate 3-epimerase, putative (R01529_c), EC 5.1.3.1
   D-Ribulose 5-phosphate ⇌ D-Xylulose 5-phosphate  (cytosol)
   Genes: AT1G63290 or AT3G01850 or RPE

36. fructose-bisphosphate aldolase, putative (R01070N_p), EC 4.1.2.13
   beta-D-Fructose 1,6-bisphosphate ⇌ Glycerone phosphate_p + (2R)-2-Hydroxy-3-(phosphonooxy)-propanal_p  (plastid)
   Genes: PDE345 or FBA1 or FBA6 or FBA8 or FBA7 or FBA5 or FBA2 or FBA4

37. triosephosphate isomerase, chloroplast, putative (R01015_p), EC 5.3.1.1
   (2R)-2-Hydroxy-3-(phosphonooxy)-propanal_p ⇌ Glycerone phosphate_p  (plastid)
   Genes: TIM or TPI

38. fructose-bisphosphate aldolase, putative (R01829_p), EC 4.1.2.13
   Glycerone phosphate_p + D-Erythrose 4-phosphate → Sedoheptulose 1,7-bisphosphate  (plastid)
   Genes: PDE345 or FBA1 or FBA6 or FBA8 or FBA7 or FBA5 or FBA2 or FBA4

39. sedoheptulose-1,7-bisphosphatase, chloroplast / sedoheptulose-bisphosphatase (R01845_p), EC 3.1.3.11
   Sedoheptulose 1,7-bisphosphate + H2O_p → Sedoheptulose 7-phosphate + Orthophosphate_p  (plastid)
   Genes: FBP or HCEF1

40. fructose-bisphosphate aldolase, putative (R01068N_p), EC 4.1.2.13
   Glycerone phosphate_p + (2R)-2-Hydroxy-3-(phosphonooxy)-propanal_p → D-Fructose 1,6-bisphosphate  (plastid)
   Genes: PDE345 or FBA1 or FBA6 or FBA8 or FBA7 or FBA5 or FBA2 or FBA4

41. fructose-1,6-bisphosphatase, putative / D-fructose-1,6-bisphosphate 1-phosphohydrolase, putative / FBPase, putative (R00762_p), EC 3.1.3.11
   D-Fructose 1,6-bisphosphate + H2O_p → D-Fructose 6-phosphate + Orthophosphate_p  (plastid)
   Genes: FBP or HCEF1

42. transketolase, putative (R01641_p), EC 2.2.1.1
   D-Sedoheptulose 7-phosphate + (2R)-2-Hydroxy-3-(phosphonooxy)-propanal_p ⇌ D-Ribose 5-phosphate + D-Xylulose 5-phosphate  (plastid)
   Genes: AT2G45290 or AT3G60750

43. ribose 5-phosphate isomerase-related (R01056_p), EC 5.3.1.6
   D-Ribose 5-phosphate ⇌ D-Ribulose 5-phosphate  (plastid)
   Genes: RSW10 or RPI2 or EMB3119

44. ribulose-phosphate 3-epimerase, cytosolic, putative / pentose-5-phosphate 3-epimerase, putative (R01529_p), EC 5.1.3.1
   D-Ribulose 5-phosphate ⇌ D-Xylulose 5-phosphate  (plastid)
   Genes: AT1G63290 or AT3G01850 or RPE